Cytosolic misc in Homo sapiens
Subsystem of S1SBMLmodel (Ilchaffurin/Cobrapy_analysis_internship), a genome-scale metabolic model of Homo sapiens. It holds 5 reactions and 14 genes.

1. ALATA L L-Alanine + 2-Oxoglutarate --> Pyruvate + L-Glutamate, EC 2.6.1.2
   2-Oxoglutarate + L-Alanine <-> Pyruvate + L-Glutamate  (cytosol)
   Genes: GPT

2. NDPK1 ATP + GDP --> ADP + GTP, EC 2.7.4.6
   ATP + GDP <-> ADP + GTP  (cytosol)
   Genes: NME1-NME2 or NME3 or NME6 or NME7 or CMPK1 or AK1 or AK4 or AK5 or AK7 or AK8 or AK9

3. FUM Fumarate + H2O --> (S)-Malate, EC 4.2.1.2
   H2O + Fumarate <-> (S)-Malate  (cytosol)
   Genes: FH

4. ME2 (S)-Malate + NADP+ --> Pyruvate + CO2 + NADPH + H+, EC 1.1.1.40
   NADP + (S)-Malate -> NADPH + Pyruvate + CO2  (cytosol)
   Genes: ME1

5. ADK1 ATP + AMP --> 2 ADP, EC 2.7.4.3
   ATP + AMP <-> 2 ADP  (cytosol)
   Genes: AK1